One subsystem of Skeletal Muscle ['T1(81439)'] (ACabbia/tissueModels-distance), a genome-scale metabolic model of an organism or community that the file does not name: 21 reactions and 18 genes.
The model file names no subsystems; reactions are grouped by the subsystem or pathway that their identifiers have in BiGG, VMH, KEGG or MetaCyc, so a group may be only a fragment of its pathway.

- dolichyl D-mannosyl phosphate + N-acetyl-D-glucosaminylphosphatidylinositol → dolichyl phosphate(2-) + 2 proton + mannosyl-glucosaminyl-acylphosphatidylinositiol (H2) in the endoplasmic reticulum. GlcN-acylPI mannosyltransferase, endoplasmic reticulum, no gene assigned.
- mannosyl-glucosaminyl-acylphosphatidylinositiol (H2) + phosphatidylethanolamine → diglyceride + phosphoethanolaminyl-mannosyl-glucosylaminyl-acylphosphatidylinositol (H5) in the endoplasmic reticulum. H2 phosphoethanolaminyl transferase, endoplasmic reticulum, encoded by HGNC:8967.
- dolichyl D-mannosyl phosphate + phosphoethanolaminyl-mannosyl-glucosylaminyl-acylphosphatidylinositol (H5) → dolichyl phosphate(2-) + 2 proton + (mannosyl),(phosphoethanolaminyl)-mannosyl-glucosylaminyl-acylphosphatidylinositol (B) in the endoplasmic reticulum. H5 mannosyltransferase, endoplasmic reticulum, no gene assigned.
- dolichyl D-mannosyl phosphate + (mannosyl),(phosphoethanolaminyl)-mannosyl-glucosylaminyl-acylphosphatidylinositol (B) → dolichyl phosphate(2-) + 2 proton + (dimannosyl),(phosphoethanolaminyl)-mannosyl-glucosylaminyl-acylphosphatidylinositol (H6) in the endoplasmic reticulum. B mannosyltransferase, endoplasmic reticulum, no gene assigned.
- (dimannosyl),(phosphoethanolaminyl)-mannosyl-glucosylaminyl-acylphosphatidylinositol (H6) + phosphatidylethanolamine → diglyceride + (phosphoethanolaminyl-dimannosyl),(phosphoethanolaminyl)-mannosyl-glucosaminyl-acylphosphatidylinositol (H7) in the endoplasmic reticulum. H6 phosphoethanolaminyl transferase, endoplasmic reticulum, encoded by HGNC:23215 and HGNC:8962.
- (phosphoethanolaminyl-dimannosyl),(phosphoethanolaminyl)-mannosyl-glucosaminyl-acylphosphatidylinositol (H7) + phosphatidylethanolamine → diglyceride + {[PE-Man-],[PE-]Man},{PE-}Man-GlcN-acylPI in the endoplasmic reticulum. H7 phosphoethanolaminyl transferase, endoplasmic reticulum, encoded by HGNC:25985 and HGNC:8962.
- {[PE-Man-],[PE-]Man},{PE-}Man-GlcN-acylPI + acyl-GPI → {[(Prot-PE-Man),(PE)-Man],[PE]}-Man-GlcN-acylPI + glycophosphatidylinositol (GPI) signal sequence (C-terminal peptide) in the endoplasmic reticulum. H8 transamidase, endoplasmic reticulum, encoded by HGNC:14937 and HGNC:14938 and HGNC:15791 and HGNC:4446 and HGNC:8965.
- {[(Prot-PE-Man),(PE)-Man],[PE]}-Man-GlcN-acylPI + water → deacylated-glycophosphatidylinositol (GPI)-anchored protein + proton + palmitate in the endoplasmic reticulum. glycophosphatidylinositol (GPI) deacylase, endoplasmic reticulum, encoded by HGNC:25712.
- (phosphoethanolaminyl-dimannosyl),(phosphoethanolaminyl)-mannosyl-glucosaminyl-acylphosphatidylinositol (H7) + acyl-GPI → (phosphoethanolaminyl-dimannosyl),(phosphoethanolaminyl)-mannosyl-glucosaminyl-acylphosphatidylinositol + glycophosphatidylinositol (GPI) signal sequence (C-terminal peptide) in the endoplasmic reticulum. H7 transamidase, endoplasmic reticulum, encoded by HGNC:14937 and HGNC:14938 and HGNC:15791 and HGNC:4446 and HGNC:8965.
- (phosphoethanolaminyl-dimannosyl),(phosphoethanolaminyl)-mannosyl-glucosaminyl-acylphosphatidylinositol + water → deacylated-(phosphoethanolaminyl-dimannosyl),(phosphoethanolaminyl)-mannosyl-glucosaminyl-acylphosphatidylinositol + proton + palmitate in the endoplasmic reticulum. glycophosphatidylinositol (GPI) deacylase, endoplasmic reticulum, encoded by HGNC:25712.
- dolichyl D-mannosyl phosphate + mannosyl-glucosaminyl-acylphosphatidylinositiol (H2) → dolichyl phosphate(2-) + 2 proton + dimannosyl-glucosaminyl-acylphosphatidylinositol (H3) in the endoplasmic reticulum. H2 mannosyltransferase, endoplasmic reticulum, no gene assigned.
- dimannosyl-glucosaminyl-acylphosphatidylinositol (H3) + phosphatidylethanolamine → diglyceride + (mannosyl),(phosphoethanolaminyl)-mannosyl-glucosylaminyl-acylphosphatidylinositol (B) in the endoplasmic reticulum. H3 phosphoethanolaminyl transferase, endoplasmic reticulum, encoded by HGNC:8967.
- dolichyl D-mannosyl phosphate + dimannosyl-glucosaminyl-acylphosphatidylinositol (H3) → dolichyl phosphate(2-) + 2 proton + trimannosyl-glucosaminyl-acylphosphatidylinositol (H4) in the endoplasmic reticulum. H3 mannosyltransferase, endoplasmic reticulum, no gene assigned.
- trimannosyl-glucosaminyl-acylphosphatidylinositol (H4) + phosphatidylethanolamine → diglyceride + phosphoethanolaminyl-trimannosyl-glucosaminyl-acylphosphatidylinositol (H6) in the endoplasmic reticulum. H4 phosphoethanolaminyl transferase, endoplasmic reticulum, encoded by HGNC:23215 and HGNC:8962.
- phosphoethanolaminyl-trimannosyl-glucosaminyl-acylphosphatidylinositol (H6) + phosphatidylethanolamine → diglyceride + (phosphoethanolaminyl-mannosyl),(phosphoethanolaminyl)-dimannosyl-glucosaminyl-acylphosphatidylinositol (H7) in the endoplasmic reticulum. H6 phosphoethanolaminyl transferase, endoplasmic reticulum, encoded by HGNC:25985 and HGNC:8962.
- (phosphoethanolaminyl-mannosyl),(phosphoethanolaminyl)-dimannosyl-glucosaminyl-acylphosphatidylinositol (H7) + phosphatidylethanolamine → diglyceride + {[PE-Man-],[PE-]Man},{PE-}Man-GlcN-acylPI in the endoplasmic reticulum. H7 phosphoethanolaminyl transferase, endoplasmic reticulum, encoded by HGNC:8967.
- phosphoethanolaminyl-trimannosyl-glucosaminyl-acylphosphatidylinositol (H6) + phosphatidylethanolamine → diglyceride + (phosphoethanolaminyl-dimannosyl),(phosphoethanolaminyl)-mannosyl-glucosaminyl-acylphosphatidylinositol (H7) in the endoplasmic reticulum. H6 phosphoethanolaminyl transferase, endoplasmic reticulum, encoded by HGNC:8967.
- trimannosyl-glucosaminyl-acylphosphatidylinositol (H4) + phosphatidylethanolamine → diglyceride + (dimannosyl),(phosphoethanolaminyl)-mannosyl-glucosylaminyl-acylphosphatidylinositol (H6) in the endoplasmic reticulum. H4 phosphoethanolaminyl transferase, endoplasmic reticulum, encoded by HGNC:8967.
- 1-phosphatidyl-1D-myo-inositol(1-) + UDP-N-acetyl-alpha-D-glucosamine(2-) → 6-(N-acetyl-alpha-D-glucosaminyl)-1-phosphatidyl-1D-myo-inositol(1-) + proton + UDP(3-) in the cytoplasm. phosphatidylinositol N-acetylglucosaminyltransferase, encoded by HGNC:14135 and HGNC:3006 and HGNC:3046 and HGNC:8957 and HGNC:8960 and HGNC:8964.
- 6-(N-acetyl-alpha-D-glucosaminyl)-1-phosphatidyl-1D-myo-inositol(1-) + water → acetate + 6-(alpha-D-glucosaminyl)-1-phosphatidyl-1D-myo-inositol in the cytoplasm. N-acetylglucosaminylphosphatidylinositol deacetylase (EC 3.5.1.89), encoded by HGNC:8966.
- 6-(alpha-D-glucosaminyl)-1-phosphatidyl-1D-myo-inositol + palmitoyl-CoA(4-) → coenzyme A(4-) + N-acetyl-D-glucosaminylphosphatidylinositol in the cytoplasm. glucosaminylphosphatidyl inositol acetyltransferase, encoded by HGNC:23213.

Subsystem: Glycosylphosphatidylinositol (GPI)-anchor biosynthesis